EMBL GEMs Rudanella lutea DSM 19387: Glutamate metabolism
Organism: Rudanella lutea DSM 19387
7 reactions and 8 genes.
The model file names no subsystems; reactions are grouped by the subsystem or pathway that their identifiers have in BiGG, VMH, KEGG or MetaCyc, so a group may be only a fragment of its pathway.

1. Glutaminase, EC 6.3.5.5
   L-Glutamine + H2O → L-Glutamate + Ammonium  (periplasm)
   Genes: WP_019990824.1

2. Glutamine synthetase, EC 6.3.1.2
   ATP + L-Glutamate + Ammonium → ADP + L-Glutamine + H+ + Phosphate  (cytosol)
   Genes: WP_019987158.1 or WP_019987159.1

3. Glutaminase, EC 6.3.5.5
   L-Glutamine + H2O → L-Glutamate + Ammonium  (cytosol)
   Genes: WP_019990355.1

4. Glutamate Decarboxylase, EC 4.1.1.15
   L-Glutamate + H+ → 4-Aminobutanoate + CO2  (cytosol)
   Genes: WP_019988725.1

5. Glutamate dehydrogenase  NAD, EC 1.4.1.4
   L-Glutamate + H2O + NAD+ → 2-Oxoglutarate + H+ + NADH + Ammonium  (cytosol)
   Genes: WP_019989070.1

6. Glutamate dehydrogenase (NADP), EC 1.4.1.4
   L-Glutamate + H2O + NADP+ ⇌ 2-Oxoglutarate + H+ + NADPH + Ammonium  (cytosol)
   Genes: WP_019989070.1

7. Glutamate synthase (NADPH), EC 1.4.1.13
   2-Oxoglutarate + L-Glutamine + H+ + NADPH → 2 L-Glutamate + NADP+  (cytosol)
   Genes: WP_019986864.1 and WP_019986867.1

Genes: WP_019987158.1, WP_019987159.1, WP_019988725.1, WP_019989070.1, WP_019990355.1, WP_019990824.1, WP_019986864.1, WP_019986867.1